Sulfur metabolism in Yarrowia lipolytica CLIB122
Subsystem of blankName (SysBioChalmers/Yarrowia_Multifactor), a genome-scale metabolic model of Yarrowia lipolytica CLIB122. It holds 8 reactions and 10 genes.

reaction | equation | compartment | EC | gene rule | PMID
sulfate adenylyltransferase | H+_p+1 + ATP + sulphate + 0.728985 prot_Q6CFD2 → diphosphate + 5'-adenylyl sulfate | cytoplasm | - | YALI0B08184g | -
adenylyl-sulfate kinase | ATP + 5'-adenylyl sulfate + 0.0722138 prot_Q6C7J1 → H+_p+1 + ADP + 3'-phospho-5'-adenylyl sulfate | cytoplasm | - | YALI0E00418g | -
sulfate adenylyltransferase (ADP) | H+_p+1 + ADP + sulphate + 0.106713 prot_Q6BZW6 → 5'-adenylyl sulfate + phosphate | cytoplasm | - | YALI0F30349g | -
sulfite reductase (NADPH2) | 5 H+_p+1 + 3 NADPH + sulphite + 0.0668697 prot_Q6C5P4 + 0.0932128 prot_Q6C9H5 → 3 H2O + 3 NADP(+) + hydrogen sulfide | cytoplasm | - | YALI0D11176g and YALI0E16368g | -
phosphoadenylyl-sulfate reductase (thioredoxin) | 3'-phospho-5'-adenylyl sulfate + TRX1 + 0.124282 prot_Q6C399 + 0.317788 prot_Q6CFD3 → 2 H+_p+1 + TRX1-disulphide + adenosine 3',5'-bismonophosphate + sulphite | cytoplasm | - | YALI0F01496g and YALI0B08140g | -
3',5'-bisphosphate nucleotidase | H2O + adenosine 3',5'-bismonophosphate + 0.259047 prot_Q6C055 → phosphate + AMP | cytoplasm | - | YALI0F27665g | -
3'-Phospho-5'-adenylyl sulfate 3'-phosphohydrolase | 3'-phospho-5'-adenylyl sulfate + H2O + 3.6788 prot_Q6CC93 → 5'-adenylyl sulfate + phosphate | cytoplasm | - | YALI0C11363g | -
3'-Phospho-5'-adenylyl sulfate 3'-phosphohydrolase | 3'-phospho-5'-adenylyl sulfate + H2O + 8.81118 prot_Q6CBA5 → 5'-adenylyl sulfate + phosphate | cytoplasm | - | YALI0C20669g | -

Genes: YALI0B08184g, YALI0F30349g, YALI0D11176g, YALI0E16368g, YALI0E00418g, YALI0F27665g, YALI0F01496g, YALI0B08140g, YALI0C11363g, YALI0C20669g